Cardiolipin Biosynthesis CL(18:2(9Z,12Z)/22:6(4Z,7Z,10Z,13Z,16Z,19Z)/20:3(11Z,14Z,17Z)/20:3(11Z,14Z,17Z)) (PW348600)

Organism: Mus musculus
Category: Metabolic
Propagated by homology from PW257611

Description
Cardiolipin (CL) is an important component of the inner mitochondrial membrane where it constitutes about 20% of the total lipid composition. It is essential for the optimal function of numerous enzymes that are involved in mitochondrial energy metabolism (Wikipedia). Cardiolipin biosynthesis occurs mainly in the mitochondria, but there also exists an alternative synthesis route for CDP-diacylglycerol that takes place in the endoplasmic reticulum. This second route may supplement this pathway. All membrane-localized enzymes are coloured dark green in the image. First, dihydroxyacetone phosphate (or glycerone phosphate) from glycolysis is used by the cytosolic enzyme glycerol-3-phosphate dehydrogenase [NAD(+)] to synthesize sn-glycerol 3-phosphate. Second, the mitochondrial outer membrane enzyme glycerol-3-phosphate acyltransferase esterifies an acyl-group to the sn-1 position of sn-glycerol 3-phosphate to form 1-acyl-sn-glycerol 3-phosphate (lysophosphatidic acid or LPA). Third, the enzyme 1-acyl-sn-glycerol-3-phosphate acyltransferase converts LPA into phosphatidic acid (PA or 1,2-diacyl-sn-glycerol 3-phosphate) by esterifying an acyl-group to the sn-2 position of the glycerol backbone. PA is then transferred to the inner mitochondrial membrane to continue cardiolipin synthesis. Fourth, magnesium-dependent phosphatidate cytidylyltransferase catalyzes the conversion of PA into CDP-diacylglycerol. Fifth, CDP-diacylglycerol--glycerol-3-phosphate 3-phosphatidyltransferase synthesizes phosphatidylglycerophosphate (PGP). Sixth, phosphatidylglycerophosphatase and protein-tyrosine phosphatase dephosphorylates PGP to form phosphatidylglycerol (PG). Last, cardiolipin synthase catalyzes the synthesis of cardiolipin by transferring a phosphatidyl group from a second CDP-diacylglycerol to PG. It requires a divalent metal cation cofactor.

Reactions among these elements
1. Dihydroxyacetone phosphate + NADH => Glycerol 3-phosphate + NAD; catalysed by Glycerol-3-phosphate dehydrogenase [NAD(+)], cytoplasmic (Gpd1)
2. Linoleoyl-CoA + Glycerol 3-phosphate => Coenzyme A + LysoPA(18:2(9Z,12Z)/0:0); catalysed by Glycerol-3-phosphate acyltransferase (Gpam), glycerol-3-phosphate acyltransferase
3. LysoPA(18:2(9Z,12Z)/0:0) + Docosahexaenoyl-CoA => PA(18:2(9Z,12Z)/22:6(4Z,7Z,10Z,13Z,16Z,19Z)) + Coenzyme A; catalysed by 1-Acyl-sn-glycerol-3-phosphate acyltransferase epsilon (Agpat5)
4. Cytidine triphosphate + PA(18:2(9Z,12Z)/22:6(4Z,7Z,10Z,13Z,16Z,19Z)) => Pyrophosphate + CDP-DG(18:2(9Z,12Z)/22:6(4Z,7Z,10Z,13Z,16Z,19Z)); catalysed by Phosphatidate cytidylyltransferase 2 (Cds2)
5. CDP-DG(18:2(9Z,12Z)/22:6(4Z,7Z,10Z,13Z,16Z,19Z)) + Glycerol 3-phosphate => PGP(18:2(9Z,12Z)/22:6(4Z,7Z,10Z,13Z,16Z,19Z)) + Cytidine monophosphate; catalysed by CDP-diacylglycerol--glycerol-3-phosphate 3-phosphatidyltransferase, mitochondrial (Pgs1)

Proteins
Glycerol-3-phosphate dehydrogenase [NAD(+)], cytoplasmic (Gpd1, P13707); Glycerol-3-phosphate dehydrogenase [NAD(+)], cytoplasmic (Gpd1, Q5DTS5); 1-Acyl-sn-glycerol-3-phosphate acyltransferase epsilon (Agpat5, Q9D1E8); 1-acyl-sn-glycerol-3-phosphate acyltransferase epsilon (Agpat5, Q8CGN6); Phosphatidate cytidylyltransferase 2 (Cds2, Q99L43); Phosphatidate cytidylyltransferase 2 (Cds2, Q6NSU1); CDP-diacylglycerol--glycerol-3-phosphate 3-phosphatidyltransferase, mitochondrial (Pgs1, Q8BHF7); CDP-diacylglycerol--glycerol-3-phosphate 3-phosphatidyltransferase, mitochondrial (Pgs1, Q8R4R7); Phosphatidylglycerophosphatase and protein-tyrosine phosphatase 1 (Ptpmt1, Q66GT5); Phosphatidylglycerophosphatase and protein-tyrosine phosphatase 1 (Ptpmt1, Q9D622); Glycerol-3-phosphate acyltransferase; Cardiolipin synthase

Genes in the diagram
Gpam, Crls1

Metabolites
CDP-DG(18:2(9Z,12Z)/22:6(4Z,7Z,10Z,13Z,16Z,19Z)); Coenzyme A; Cytidine monophosphate; Cytidine triphosphate; Dihydroxyacetone phosphate; Docosahexaenoyl-CoA; Glycerol 3-phosphate; Hydrogen Ion; Linoleoyl-CoA; LysoPA(18:2(9Z,12Z)/0:0); NAD; NADH; PA(18:2(9Z,12Z)/22:6(4Z,7Z,10Z,13Z,16Z,19Z)); PG(16:0/16:0); PGP(18:2(9Z,12Z)/22:6(4Z,7Z,10Z,13Z,16Z,19Z)); Phosphate; Pyrophosphate; Water